3,8-divinyl-chlorophyllide a biosynthesis III (aerobic, light independent) in Isoalcanivorax pacificus
Subsystem of Alcanivorax-pacificus (paromita98/RECONSTRUCTION-OF-GENOME-SCALE-METABOLIC-MODEL), a genome-scale metabolic model of Isoalcanivorax pacificus. It holds 7 reactions and 2 genes.

1. Uroporphyrinogen-III carboxy-lyase, EC 4.1.1.37
   4 H+ + UroporphyrinogenIII => 4 CO2 + CoproporphyrinogenIII  (cytosol)
   Genes: NZ_CP004387_1_363109_364149
   KEGG R03197; MetaNetX MNXR105140

2. Coproporphyrinogen:oxygen oxidoreductase(decarboxylating), EC 1.3.3.3
   2 H+ + O2 + CoproporphyrinogenIII => 2 H2O + 2 CO2 + ProtoporphyrinogenIX  (cytosol)
   Genes: NZ_CP004387_1_35030_35935
   KEGG R03220; MetaNetX MNXR96880

3. Protoporphyrinogen-IX:oxygen oxidoreductase, EC 1.3.3.4
   3 O2 + 2 ProtoporphyrinogenIX => 6 H2O + 2 Protoporphyrin  (cytosol)

4. protoporphyrinogen oxidase (aerobic), EC 1.3.3.4
   1.5 O2 + ProtoporphyrinogenIX => 3 H2O + Protoporphyrin  (cytosol)

5. protoporphyrinogen oxidase (anaerobic), EC 1.3.3.4
   3 Fumarate + ProtoporphyrinogenIX => 3 Succinate + Protoporphyrin  (cytosol)

6. coproporphyrinogen oxidase, EC 1.3.3.3
   2 H+ + 2 O2 + CoproporphyrinogenIII => 2 CO2 + 2 H2O2 + ProtoporphyrinogenIX  (cytosol)
   Genes: NZ_CP004387_1_35030_35935

7. Uroporphyrinogen I carboxy-lyase, EC 4.1.1.37
   4 H+ + UroporphyrinogenI => 4 CO2 + CoproporphyrinogenI  (cytosol)
   Genes: NZ_CP004387_1_363109_364149
   KEGG R04972; MetaNetX MNXR105141